One subsystem of 1496.2546.PATRIC.KEGGprot.bhi (csbl/cdifficile_diet_interactions), a genome-scale metabolic model of an organism or community that the file does not name: 9 reactions and 18 genes.
The model file names no subsystems; reactions are grouped by the subsystem or pathway that their identifiers have in BiGG, VMH, KEGG or MetaCyc, so a group may be only a fragment of its pathway.
The model names genes by KEGG entries, such as cdc:CD196_0669. These are probably homologs, not this organism's own genes.

1. Aminomethyltransferase, EC 1.4.4.2, 1.8.1.4, 2.1.2.10
   Glycine + Tetrahydrofolate + NAD <=> 5-10-Methylenetetrahydrofolate + NADH + CO2 + NH3  (cytosol)
   Genes: cdc:CD196_0669 or cdc:CD196_1580 or cdc:CD196_0040 or cdc:CD196_1581 or cdf:CD630_07290

2. 2-Keto-4-Hydroxyglutaric Aldolase, EC 4.1.3.16, 4.1.3.42
   4-Hydroxy-2-oxoglutarate <=> Glyoxalate + Pyruvate  (cytosol)
   Genes: cdc:CD196_3441

3. (R)-Glycerate:NADP+ oxidoreductase, EC 1.1.1.60
   NADP + Glycerate <=> Tartronate semialdehyde + NADPH + H+  (cytosol)
   Genes: cdc:CD196_2655

4. 2-Hydroxy-3-Oxopropionate Reductase, EC 1.1.1.60
   NAD + Glycerate <=> NADH + H+ + Tartronate semialdehyde  (cytosol)
   Genes: cdc:CD196_2655

5. CAT, EC 1.11.1.21, 1.11.1.6
   2 H2O2 => 2 H2O + O2  (cytosol)
   Genes: rsa:RSal33209_0845

6. Phosphoglycolate Phosphatase, Glyoxysomal, EC 3.1.3.18
   2-Phosphoglycolate + H2O => Glycolate + Phosphate  (cytosol)
   Genes: cdc:CD196_3397 or cdc:CD196_2412

7. (S)-2-Hydroxy-Acid Oxidase, EC 1.1.3.15
   O2 + Glycolate => H2O2 + Glyoxalate  (cytosol)
   Genes: bts:Btus_1991 or cdf:CD630_11730

8. Oxalate Decarboxylase, EC 4.1.1.2
   Oxalate + H+ => CO2 + Formate  (cytosol)
   Genes: bbar:RHAL1_03023

9. Nad+ Oxidoreductase, EC 1.17.1.9, 1.2.1.2
   NAD + Formate => NADH + CO2  (cytosol)
   Genes: chv:CHELV3228_0140 or tos:Theos_1375 or colw:A3Q33_18170 or soh:D1869_01445 or laqu:R2C4_16760

Subsystem: Glyoxylate and dicarboxylate metabolism